KBase model GCF_000190555.1: Nicotinate and nicotinamide metabolism
Organism: Deinococcus proteolyticus MRP
12 reactions and 5 genes.
The model file names no subsystems; reactions are grouped by the subsystem or pathway that their identifiers have in BiGG, VMH, KEGG or MetaCyc, so a group may be only a fragment of its pathway.

1. Nicotinamide ribonucleotide phosphohydrolase (rxn01670_c0), EC 3.1.3.5
   H2O + Nicotinamide ribonucleotide → Phosphate + N-Ribosylnicotinamide  (cytosol)
   Genes: IO79_RS10630

2. N-Ribosylnicotinamide:orthophosphate ribosyltransferase (rxn01646_c0), EC 2.4.2.1
   Phosphate + N-Ribosylnicotinamide ⇌ H+ + Nicotinamide + Ribose 1-phosphate  (cytosol)
   Genes: IO79_RS05970

3. Nicotinamide amidohydrolase (rxn00938_c0), EC 3.5.1.19, 3.5.1.4
   H2O + Nicotinamide → NH3 + Niacin  (cytosol)
   Genes: IO79_RS10295

4. Nicotinate D-ribonucleoside:orthophosphate ribosyltransferase (rxn01647_c0), EC 2.4.2.1
   Phosphate + Nicotinate D-ribonucleoside ⇌ H+ + Niacin + Ribose 1-phosphate  (cytosol)
   Genes: IO79_RS05970

5. Nicotinate D-ribonucleotide:diphosphate phosphoribosyltransferase (rxn01265_c0), EC 2.4.2.11
   PPi + Nicotinate ribonucleotide ⇌ PRPP + Niacin  (cytosol)
   Genes: IO79_RS03870

6. Nicotinate-nucleotide:pyrophosphate phosphoribosyltransferase (carboxylating) (rxn02402_c0), EC 2.4.2.19
   H+ + PRPP + Quinolinate → CO2 + PPi + Nicotinate ribonucleotide  (cytosol)

7. Nicotinate D-ribonucleotide phosphohydrolase (rxn02400_c0), EC 3.1.3.5
   H2O + Nicotinate ribonucleotide → Phosphate + Nicotinate D-ribonucleoside  (cytosol)
   Genes: IO79_RS10630

8. ATP:nicotinamide-nucleotide adenylyltransferase (rxn02155_c0), EC 2.7.7.1, 2.7.7.18
   ATP + Nicotinate ribonucleotide → PPi + Deamido-NAD  (cytosol)

9. deamido-NAD+:ammonia ligase (AMP-forming) (rxn00138_c0), EC 6.3.1.5, 6.3.5.1
   ATP + NH3 + Deamido-NAD → NAD + PPi + AMP + 2 H+  (cytosol)
   Genes: IO79_RS09295

10. L-aspartate:NADP+ oxidoreductase (deaminating) (rxn05117_c0), EC 1.4.1.21
   NADP + L-Aspartate → NADPH + 2 H+ + Iminoaspartate  (cytosol)

11. glycerone phosphate:iminosuccinate alkyltransferase (cyclizing) (rxn02988_c0), EC 2.5.1.72
   Glycerone-phosphate + Iminoaspartate → 2 H2O + Phosphate + Quinolinate  (cytosol)

12. ATP:NAD+ 2'-phosphotransferase (rxn00077_c0), EC 2.7.1.23
   ATP + NAD → NADP + ADP + H+  (cytosol)